A KEGG organism pathway
Organism: Deinococcus grandis (Prokaryotes > Bacteria > Deinococcota > Deinococcus)
Derived from the reference map by orthology, which does not show that the pathway is active here.

Reaction sequence 1:
(1) Nitrate => Nitrite. Nitrite + Acceptor + H2O <=> Nitrate + Reduced acceptor (R00798, EC 1.7.99.-). Catalysed by assimilatory nitrate reductase catalytic subunit: nasA (DEGR_34730).
(2) Nitrite => Ammonia. Ammonia + 3 NAD+ + 2 H2O <=> Nitrite + 3 NADH + 3 H+ (R00787, EC 1.7.1.15). Catalysed by nitrite reductase (NADH) large subunit: nirB (DEGR_34720); nitrite reductase (NADH) small subunit: nirD-2 (DEGR_34710).

The pathway described above: Nitrogen cycle - Deinococcus grandis
KEGG pathway dga01310
Class: Pathway map

This map is essentially the same as map00910 Nitrogen metabolism, but an emphasis here is how chemical compounds are transformed as a biogeochemical cycle and how different microorganisms are involved in specific transformation processes represented by KEGG module M numbers. They include: nitrogen fixation of converting atmospheric nitrogen to ammonia by diazotrophs, such as Rhizobium and Klebsiella, nitrification or oxidation of ammonia to nitrite and nitrate by denitrifying bacteria, such as Nitrosospira, denitrification or reduction of nitrate ultimately to molecular nitrogen by denitrifying bacteria, such as Pseudomonas, dissimilatory nitrate reduction from nitrate to ammonia by many bacteria including Enterobacteria, and annamox or anaerobic ammonium oxidation for conversion of nitrite and ammonium ion directly to molecular nitrogen by certain Planctomycetota. In the nitrogen cycle, eukaryotes are involved only in the energy-consuming assimilatory nitrate reduction. More details of organism groups responsible for each transformation step can be viewed from Taxonomy mapping.
